Secondary Metabolites: Histidine Biosynthesis (SMP0466616)

Organism: Bacteroides sp. 4_1_36
Category: Metabolite Pathway / Metabolic
Propagated by homology from SMP0001000

Summary:
Histidine biosynthesis starts with a product of PRPP biosynthesis pathway, phosphoribosyl pyrophosphate which interacts with a hydrogen ion through an ATP phosphoribosyltransferase resulting in an pyrophosphate and a phosphoribosyl-ATP. The phosphoribosyl-ATP interacts with water through a phosphoribosyl-AMP cyclohydrolase / phosphoribosyl-ATP pyrophosphatase resulting in the release of pyrophosphate, hydrogen ion and a phosphoribosyl-AMP. The same enzyme proceeds to interact with phosphoribosyl-AMP and water resulting in a 1-(5'-Phosphoribosyl)-5-amino-4-imidazolecarboxamide. The product is then isomerized by a N-(5'-phospho-L-ribosyl-formimino)-5-amino-1-(5'-phosphoribosyl)-4-imidazolecarboxamide isomerase resulting in a PhosphoribosylformiminoAICAR-phosphate, which reacts with L-glutamine through an imidazole glycerol phosphate synthase resulting in a L-glutamic acid, hydrogen ion, 5-aminoimidazole-4-carboxamide and a D-erythro-imidazole-glycerol-phosphate. D-erythro-imidazole-glycerol-phosphate reacts with a imidazoleglycerol-phosphate dehydratase / histidinol-phosphatase, dehydrating the compound and resulting in a imidazole acetol-phosphate. Next, imidazole acetol-phosphate reacts with L-glutamic acid through a histidinol-phosphate aminotransferase, releasing oxoglutaric acid and L-histidinol-phosphate. The latter compound interacts with water and a imidazoleglycerol-phosphate dehydratase / histidinol-phosphatase resulting in L-histidinol and phosphate. L-histidinol interacts with a NAD-driven histidinol dehydrogenase resulting in a Histidinal. Histidinal in turn reacts with water in a NAD driven histidinal dehydrogenase resulting in L-Histidine. L-Histidine then represses ATP phosphoribosyltransferase, regulation its own biosynthesis.